Biosynthesis of secondary metabolites - Amycolatopsis orientalis (part 1 of 3)
KEGG pathway aori01110
Organism: Amycolatopsis orientalis (Prokaryotes > Bacteria > Actinomycetota > Amycolatopsis)
Projected from a reference pathway through KEGG orthologs, so not all of it need apply to this organism.
Class: Pathway map

Type II polyketide backbone biosynthesis, acyl-CoA + malonyl-CoA => polyketide (module M00778, complete in this genome)
1. Malonyl-CoA <=> 3,5,7,9,11,13,15-Heptaoxo-hexadecanoyl-[acp]. 8 Malonyl-CoA + Acyl-carrier protein <=> 3,5,7,9,11,13,15-Heptaoxo-hexadecanoyl-[acp] + 8 CO2 + 8 CoA (R09258, EC 2.3.1.-). Catalysed by minimal PKS ketosynthase (KS/KS alpha): SD37_09325, SD37_34200; minimal PKS chain-length factor (CLF/KS beta): SD37_09330, SD37_34300; minimal PKS acyl carrier protein: SD37_09335, SD37_34250.
2. 3,5,7,9,11,13,15-Heptaoxo-hexadecanoyl-[acp] <=> 7,9,12-Octaketide intermediate 1 (R09259). Catalysed by minimal PKS ketosynthase (KS/KS alpha): SD37_09325, SD37_34200; minimal PKS chain-length factor (CLF/KS beta): SD37_09330, SD37_34300; minimal PKS acyl carrier protein: SD37_09335, SD37_34250.
3. 7,9,12-Octaketide intermediate 1 <=> 7,9,12-Octaketide intermediate 2. 7,9,12-Octaketide intermediate 1 + NADPH + H+ <=> 7,9,12-Octaketide intermediate 2 + NADP+ (R09262, EC 1.1.1.-). Catalysed by ketoreductase: SD37_09340.
4. 7,9,12-Octaketide intermediate 2 <=> 7,9,12-Octaketide intermediate 3. 7,9,12-Octaketide intermediate 2 <=> 7,9,12-Octaketide intermediate 3 + 2 H2O (R09265, EC 4.2.1.-). Catalysed by aromatase: SD37_09345.
5. 7,9,12-Octaketide intermediate 3 <=> Octaketide bicyclic intermediate. 7,9,12-Octaketide intermediate 3 <=> Octaketide bicyclic intermediate + H2O (R09305, EC 4.-.-.-). Catalysed by cyclase: SD37_10410, SD37_39185.
6. From the substrate of step 1: Malonamoyl-[acyl-carrier protein] + Malonyl-CoA <=> 18-Carbamoyl-3,5,7,9,11,13,15,17-octaoxooctadecanoyl-[acp]. Malonamoyl-[acyl-carrier protein] + 8 Malonyl-CoA <=> 18-Carbamoyl-3,5,7,9,11,13,15,17-octaoxooctadecanoyl-[acp] + 8 CO2 + 8 CoA (R11516, EC 2.3.1.260). Catalysed by minimal PKS ketosynthase (KS/KS alpha): SD37_09325, SD37_34200; minimal PKS chain-length factor (CLF/KS beta): SD37_09330, SD37_34300; minimal PKS acyl carrier protein: SD37_09335, SD37_34250.
7. 18-Carbamoyl-3,5,7,9,11,13,15,17-octaoxooctadecanoyl-[acp] <=> C-9 Reduced nonaketamide. 18-Carbamoyl-3,5,7,9,11,13,15,17-octaoxooctadecanoyl-[acp] + NADPH + H+ <=> C-9 Reduced nonaketamide + NADP+ (R06642, EC 1.1.1.-). Catalysed by ketoreductase: SD37_09340.
8. C-9 Reduced nonaketamide <=> Nonaketamide monocyclic intermediate. Reaction R09187. No gene is listed for this step.
9. Nonaketamide monocyclic intermediate <=> Nonaketamide tricyclic intermediate (R09188). Catalysed by cyclase: SD37_34190.
10. From the substrate of step 6: Malonyl-CoA <=> 3,5,7,9,11,13,15,17,19-Nonaoxo-eicosanoyl-[acp]. 10 Malonyl-CoA + Acyl-carrier protein <=> 3,5,7,9,11,13,15,17,19-Nonaoxo-eicosanoyl-[acp] + 10 CO2 + 10 CoA (R06643, EC 2.3.1.235, 2.3.1.-). Catalysed by minimal PKS ketosynthase (KS/KS alpha): SD37_09325, SD37_34200; minimal PKS chain-length factor (CLF/KS beta): SD37_09330, SD37_34300; minimal PKS acyl carrier protein: SD37_09335, SD37_34250.
11. 3,5,7,9,11,13,15,17,19-Nonaoxo-eicosanoyl-[acp] => 7,9,12-Decaketide intermediate 1. Reaction R09260. No gene is listed for this step.
12. 7,9,12-Decaketide intermediate 1 <=> 7,9,12-Decaketide intermediate 2. 7,9,12-Decaketide intermediate 1 + NADPH + H+ <=> 7,9,12-Decaketide intermediate 2 + NADP+ (R09263, EC 1.1.1.-). Catalysed by ketoreductase: SD37_09340.
13. 7,9,12-Decaketide intermediate 2 <=> 7,9,12-Decaketide intermediate 3. Reaction R09266. No gene is listed for this step.
14. 7,9,12-Decaketide intermediate 3 <=> Deoxynogalonate (R09325). Catalysed by cyclase: SD37_34190.
15. From the product of step 10: 3,5,7,9,11,13,15,17,19-Nonaoxo-eicosanoyl-[acp] <=> 7,12-Decaketide intermediate 1. Reaction R09268. No gene is listed for this step.
16. 7,12-Decaketide intermediate 1 <=> Decaketide tricyclic intermediate (R09350). Catalysed by cyclase: SD37_34190.
17. From the product of step 10: 3,5,7,9,11,13,15,17,19-Nonaoxo-eicosanoyl-[acp] <=> 9,14-Decaketide intermediate 1. Reaction R09269. No gene is listed for this step.

Valine/isoleucine biosynthesis, pyruvate => valine / 2-oxobutanoate => isoleucine (module M00019, complete in this genome)
1. Pyruvate <=> (S)-2-Acetolactate. (S)-2-Acetolactate + CO2 <=> 2 Pyruvate (R00226, EC 2.2.1.6). Catalysed by acetolactate synthase I/II/III large subunit: SD37_07030, SD37_09110, SD37_14115, SD37_39380; acetolactate synthase I/III small subunit: SD37_09115.
2. (S)-2-Acetolactate <=> 3-Hydroxy-3-methyl-2-oxobutanoic acid (R05071, EC 1.1.1.86). Catalysed by ketol-acid reductoisomerase: SD37_09120.
3. 3-Hydroxy-3-methyl-2-oxobutanoic acid <=> (R)-2,3-Dihydroxy-3-methylbutanoate. (R)-2,3-Dihydroxy-3-methylbutanoate + NADP+ <=> 3-Hydroxy-3-methyl-2-oxobutanoic acid + NADPH + H+ (R04440, EC 1.1.1.86). Catalysed by ketol-acid reductoisomerase: SD37_09120.
  Alternative to steps 2-3: (S)-2-Acetolactate => (R)-2,3-Dihydroxy-3-methylbutanoate. (R)-2,3-Dihydroxy-3-methylbutanoate + NADP+ <=> (S)-2-Acetolactate + NADPH + H+ (R04439, EC 1.1.1.86). Catalysed by ketol-acid reductoisomerase: SD37_09120.
4. (R)-2,3-Dihydroxy-3-methylbutanoate <=> 3-Methyl-2-oxobutanoic acid. (R)-2,3-Dihydroxy-3-methylbutanoate <=> 3-Methyl-2-oxobutanoic acid + H2O (R04441, EC 4.2.1.9). Catalysed by dihydroxy-acid dehydratase: SD37_09100, SD37_18470.
5. 3-Methyl-2-oxobutanoic acid <=> L-Valine. L-Valine + 2-Oxoglutarate <=> 3-Methyl-2-oxobutanoic acid + L-Glutamate (R01214, EC 2.6.1.42). Catalysed by branched-chain amino acid aminotransferase: SD37_28100.
6. New starting compound: 2-Oxobutanoate <=> (S)-2-Aceto-2-hydroxybutanoate. Pyruvate + 2-Oxobutanoate <=> (S)-2-Aceto-2-hydroxybutanoate + CO2 (R08648, EC 2.2.1.6). Catalysed by acetolactate synthase I/II/III large subunit: SD37_07030, SD37_09110, SD37_14115, SD37_39380; acetolactate synthase I/III small subunit: SD37_09115.
7. (S)-2-Aceto-2-hydroxybutanoate <=> (R)-3-Hydroxy-3-methyl-2-oxopentanoate (R05069, EC 1.1.1.86). Catalysed by ketol-acid reductoisomerase: SD37_09120.
8. (R)-3-Hydroxy-3-methyl-2-oxopentanoate <=> (R)-2,3-Dihydroxy-3-methylpentanoate. (R)-2,3-Dihydroxy-3-methylpentanoate + NADP+ <=> (R)-3-Hydroxy-3-methyl-2-oxopentanoate + NADPH + H+ (R05068, EC 1.1.1.86). Catalysed by ketol-acid reductoisomerase: SD37_09120.
9. (R)-2,3-Dihydroxy-3-methylpentanoate <=> (S)-3-Methyl-2-oxopentanoic acid. (R)-2,3-Dihydroxy-3-methylpentanoate <=> (S)-3-Methyl-2-oxopentanoic acid + H2O (R05070, EC 4.2.1.9). Catalysed by dihydroxy-acid dehydratase: SD37_09100, SD37_18470.
10. (S)-3-Methyl-2-oxopentanoic acid <=> L-Isoleucine. L-Isoleucine + 2-Oxoglutarate <=> (S)-3-Methyl-2-oxopentanoic acid + L-Glutamate (R02199, EC 2.6.1.42). Catalysed by branched-chain amino acid aminotransferase: SD37_28100.

Histidine biosynthesis, PRPP => histidine (module M00026, complete in this genome)
1. 5-Phospho-alpha-D-ribose 1-diphosphate <=> 1-(5-Phospho-D-ribosyl)-ATP. 1-(5-Phospho-D-ribosyl)-ATP + Diphosphate <=> ATP + 5-Phospho-alpha-D-ribose 1-diphosphate (R01071, EC 2.4.2.17). Catalysed by ATP phosphoribosyltransferase: SD37_19530.
2. 1-(5-Phospho-D-ribosyl)-ATP <=> Phosphoribosyl-AMP. 1-(5-Phospho-D-ribosyl)-ATP + H2O <=> Phosphoribosyl-AMP + Diphosphate (R04035, EC 3.6.1.31). Catalysed by phosphoribosyl-ATP pyrophosphohydrolase: SD37_19525.
3. Phosphoribosyl-AMP <=> 5-(5-Phospho-D-ribosylaminoformimino)-1-(5-phosphoribosyl)-imidazole-4-carboxamide. Phosphoribosyl-AMP + H2O <=> 5-(5-Phospho-D-ribosylaminoformimino)-1-(5-phosphoribosyl)-imidazole-4-carboxamide (R04037, EC 3.5.4.19). Catalysed by phosphoribosyl-AMP cyclohydrolase: SD37_27555.
4. 5-(5-Phospho-D-ribosylaminoformimino)-1-(5-phosphoribosyl)-imidazole-4-carboxamide <=> N-(5'-Phospho-D-1'-ribulosylformimino)-5-amino-1-(5''-phospho-D-ribosyl)-4-imidazolecarboxamide (R04640, EC 5.3.1.16). Catalysed by phosphoribosyl isomerase A: SD37_27620.
5. N-(5'-Phospho-D-1'-ribulosylformimino)-5-amino-1-(5''-phospho-D-ribosyl)-4-imidazolecarboxamide <=> D-erythro-1-(Imidazol-4-yl)glycerol 3-phosphate. N-(5'-Phospho-D-1'-ribulosylformimino)-5-amino-1-(5''-phospho-D-ribosyl)-4-imidazolecarboxamide + L-Glutamine <=> D-erythro-1-(Imidazol-4-yl)glycerol 3-phosphate + 1-(5'-Phosphoribosyl)-5-amino-4-imidazolecarboxamide + L-Glutamate (R04558, EC 4.3.2.10). Catalysed by imidazole glycerol-phosphate synthase subunit HisF: SD37_27565; imidazole glycerol-phosphate synthase subunit HisH: SD37_27625.
6. D-erythro-1-(Imidazol-4-yl)glycerol 3-phosphate <=> 3-(Imidazol-4-yl)-2-oxopropyl phosphate. D-erythro-1-(Imidazol-4-yl)glycerol 3-phosphate <=> 3-(Imidazol-4-yl)-2-oxopropyl phosphate + H2O (R03457, EC 4.2.1.19). Catalysed by imidazoleglycerol-phosphate dehydratase: SD37_27695.
7. 3-(Imidazol-4-yl)-2-oxopropyl phosphate <=> L-Histidinol phosphate. L-Histidinol phosphate + 2-Oxoglutarate <=> 3-(Imidazol-4-yl)-2-oxopropyl phosphate + L-Glutamate (R03243, EC 2.6.1.9). Catalysed by histidinol-phosphate aminotransferase: SD37_27700, SD37_32745, SD37_40355.
8. L-Histidinol phosphate <=> L-Histidinol. L-Histidinol phosphate + H2O <=> L-Histidinol + Orthophosphate (R03013, EC 3.1.3.15). Catalysed by histidinol-phosphatase: SD37_36415.
9. L-Histidinol <=> L-Histidinal. L-Histidinol + NAD+ <=> L-Histidinal + NADH + H+ (R03012, EC 1.1.1.23). Catalysed by histidinol dehydrogenase: SD37_27705.
10. L-Histidinal <=> L-Histidine. L-Histidinal + H2O + NAD+ <=> L-Histidine + NADH + H+ (R01163, EC 1.1.1.23). Catalysed by histidinol dehydrogenase: SD37_27705.

C5 isoprenoid biosynthesis, non-mevalonate pathway (module M00096, complete in this genome)
1. D-Glyceraldehyde 3-phosphate + Pyruvate <=> 1-Deoxy-D-xylulose 5-phosphate. Pyruvate + D-Glyceraldehyde 3-phosphate <=> 1-Deoxy-D-xylulose 5-phosphate + CO2 (R05636, EC 2.2.1.7). Catalysed by 1-deoxy-D-xylulose-5-phosphate synthase: SD37_14085.
2. 1-Deoxy-D-xylulose 5-phosphate <=> 2-C-Methyl-D-erythritol 4-phosphate. 2-C-Methyl-D-erythritol 4-phosphate + NADP+ <=> 1-Deoxy-D-xylulose 5-phosphate + NADPH + H+ (R05688, EC 1.1.1.267). Catalysed by 1-deoxy-D-xylulose-5-phosphate reductoisomerase: SD37_28710.
3. 2-C-Methyl-D-erythritol 4-phosphate <=> 4-(Cytidine 5'-diphospho)-2-C-methyl-D-erythritol. 2-C-Methyl-D-erythritol 4-phosphate + CTP <=> 4-(Cytidine 5'-diphospho)-2-C-methyl-D-erythritol + Diphosphate (R05633, EC 2.7.7.60). Catalysed by 2-C-methyl-D-erythritol 4-phosphate cytidylyltransferase: SD37_03255, SD37_28090.
4. 4-(Cytidine 5'-diphospho)-2-C-methyl-D-erythritol <=> 2-Phospho-4-(cytidine 5'-diphospho)-2-C-methyl-D-erythritol. 4-(Cytidine 5'-diphospho)-2-C-methyl-D-erythritol + ATP <=> 2-Phospho-4-(cytidine 5'-diphospho)-2-C-methyl-D-erythritol + ADP (R05634, EC 2.7.1.148). Catalysed by 4-diphosphocytidyl-2-C-methyl-D-erythritol kinase: SD37_05555.
5. 2-Phospho-4-(cytidine 5'-diphospho)-2-C-methyl-D-erythritol <=> 2-C-Methyl-D-erythritol 2,4-cyclodiphosphate. 2-Phospho-4-(cytidine 5'-diphospho)-2-C-methyl-D-erythritol <=> 2-C-Methyl-D-erythritol 2,4-cyclodiphosphate + CMP (R05637, EC 4.6.1.12). Catalysed by 2-C-methyl-D-erythritol 2,4-cyclodiphosphate synthase: SD37_03250.
6. 2-C-Methyl-D-erythritol 2,4-cyclodiphosphate <=> 1-Hydroxy-2-methyl-2-butenyl 4-diphosphate. 2-C-Methyl-D-erythritol 2,4-cyclodiphosphate + 2 Reduced ferredoxin <=> 1-Hydroxy-2-methyl-2-butenyl 4-diphosphate + H2O + 2 Oxidized ferredoxin (R08689, EC 1.17.7.1). Catalysed by (E)-4-hydroxy-3-methylbut-2-enyl-diphosphate synthase: SD37_28700. Alternatively: 1-Hydroxy-2-methyl-2-butenyl 4-diphosphate + H2O + Oxidized flavodoxin <=> 2-C-Methyl-D-erythritol 2,4-cyclodiphosphate + Reduced flavodoxin (R10859, EC 1.17.7.3). Catalysed by (E)-4-hydroxy-3-methylbut-2-enyl-diphosphate synthase: SD37_28700.
7. 1-Hydroxy-2-methyl-2-butenyl 4-diphosphate <=> Isopentenyl diphosphate. 1-Hydroxy-2-methyl-2-butenyl 4-diphosphate + 2 Reduced ferredoxin + 2 H+ <=> Isopentenyl diphosphate + 2 Oxidized ferredoxin + H2O (R05884, EC 1.17.7.4). Catalysed by 4-hydroxy-3-methylbut-2-en-1-yl diphosphate reductase: SD37_06315.
8. Isopentenyl diphosphate <=> Dimethylallyl diphosphate (R01123, EC 5.3.3.2). Catalysed by isopentenyl-diphosphate Delta-isomerase: SD37_01905, SD37_10595.

Siroheme biosynthesis, glutamyl-tRNA => siroheme (module M00846, complete in this genome)
1. L-Glutamyl-tRNA(Glu) <=> (S)-4-Amino-5-oxopentanoate. L-Glutamyl-tRNA(Glu) + NADPH + H+ <=> (S)-4-Amino-5-oxopentanoate + tRNA(Glu) + NADP+ (R04109, EC 1.2.1.70). Catalysed by glutamyl-tRNA reductase: SD37_38825.
2. (S)-4-Amino-5-oxopentanoate <=> 5-Aminolevulinate. 5-Aminolevulinate <=> (S)-4-Amino-5-oxopentanoate (R02272, EC 5.4.3.8). Catalysed by glutamate-1-semialdehyde 2,1-aminomutase: SD37_09955, SD37_38370, SD37_38755.
3. 5-Aminolevulinate <=> Porphobilinogen. 2 5-Aminolevulinate <=> Porphobilinogen + 2 H2O (R00036, EC 4.2.1.24). Catalysed by porphobilinogen synthase: SD37_38795.
4. Porphobilinogen <=> Hydroxymethylbilane. 4 Porphobilinogen + H2O <=> Hydroxymethylbilane + 4 Ammonia (R00084, EC 2.5.1.61). Catalysed by hydroxymethylbilane synthase: SD37_38820.
5. Hydroxymethylbilane <=> Uroporphyrinogen III. Hydroxymethylbilane <=> Uroporphyrinogen III + H2O (R03165, EC 4.2.1.75). Catalysed by uroporphyrinogen-III synthase: SD37_35600, SD37_35620; uroporphyrinogen III methyltransferase / synthase: SD37_38815.
6. Uroporphyrinogen III <=> Precorrin 2. 2 S-Adenosyl-L-methionine + Uroporphyrinogen III <=> 2 S-Adenosyl-L-homocysteine + Precorrin 2 (R03194, EC 2.1.1.107). Catalysed by uroporphyrin-III C-methyltransferase / precorrin-2 dehydrogenase / sirohydrochlorin ferrochelatase: SD37_19060; uroporphyrinogen III methyltransferase / synthase: SD37_38815.
7. Precorrin 2 <=> Sirohydrochlorin. Precorrin 2 + NAD+ <=> Sirohydrochlorin + NADH + H+ (R03947, EC 1.3.1.76). Catalysed by uroporphyrin-III C-methyltransferase / precorrin-2 dehydrogenase / sirohydrochlorin ferrochelatase: SD37_19060.
8. Sirohydrochlorin <=> Siroheme. Siroheme + 2 H+ <=> Fe2+ + Sirohydrochlorin (R02864, EC 4.99.1.4). Catalysed by uroporphyrin-III C-methyltransferase / precorrin-2 dehydrogenase / sirohydrochlorin ferrochelatase: SD37_19060.

Glyoxylate cycle (module M00012, complete in this genome)
1. Acetyl-CoA + Oxaloacetate <=> Citrate. Citrate + CoA <=> Acetyl-CoA + H2O + Oxaloacetate (R00351, EC 2.3.3.1). Catalysed by citrate synthase: SD37_04290, SD37_04465.
2. Citrate <=> cis-Aconitate. Citrate <=> cis-Aconitate + H2O (R01325, EC 4.2.1.3). Catalysed by aconitate hydratase: SD37_19310.
3. cis-Aconitate <=> Isocitrate. Isocitrate <=> cis-Aconitate + H2O (R01900, EC 4.2.1.3). Catalysed by aconitate hydratase: SD37_19310.
4. Isocitrate <=> Glyoxylate. Isocitrate <=> Succinate + Glyoxylate (R00479, EC 4.1.3.1). Catalysed by isocitrate/methylisocitrate lyase: SD37_08910.
5. Acetyl-CoA + Glyoxylate <=> (S)-Malate. (S)-Malate + CoA <=> Acetyl-CoA + H2O + Glyoxylate (R00472, EC 2.3.3.9). Catalysed by malate synthase: SD37_08915, SD37_29235.
6. (S)-Malate <=> Oxaloacetate. (S)-Malate + NAD+ <=> Oxaloacetate + NADH + H+ (R00342, EC 1.1.1.37). Catalysed by malate dehydrogenase: SD37_20935.

Threonine biosynthesis, aspartate => homoserine => threonine (module M00018, complete in this genome)
1. L-Aspartate <=> 4-Phospho-L-aspartate. ATP + L-Aspartate <=> ADP + 4-Phospho-L-aspartate (R00480, EC 2.7.2.4). Catalysed by aspartate kinase: SD37_02315, SD37_16925.
2. 4-Phospho-L-aspartate <=> L-Aspartate 4-semialdehyde. L-Aspartate 4-semialdehyde + Orthophosphate + NADP+ <=> 4-Phospho-L-aspartate + NADPH + H+ (R02291, EC 1.2.1.11). Catalysed by aspartate-semialdehyde dehydrogenase: SD37_02320.
3. L-Aspartate 4-semialdehyde <=> L-Homoserine. L-Homoserine + NAD+ <=> L-Aspartate 4-semialdehyde + NADH + H+ (R01773, EC 1.1.1.3). Catalysed by homoserine dehydrogenase: SD37_07500. Alternatively: L-Homoserine + NADP+ <=> L-Aspartate 4-semialdehyde + NADPH + H+ (R01775, EC 1.1.1.3). Catalysed by homoserine dehydrogenase: SD37_07500.
4. L-Homoserine <=> O-Phospho-L-homoserine. ATP + L-Homoserine <=> ADP + O-Phospho-L-homoserine (R01771, EC 2.7.1.39). Catalysed by homoserine kinase: SD37_07510.
5. O-Phospho-L-homoserine <=> L-Threonine. O-Phospho-L-homoserine + H2O <=> L-Threonine + Orthophosphate (R01466, EC 4.2.3.1). Catalysed by threonine synthase: SD37_07505, SD37_31075.

Lycopene biosynthesis, geranylgeranyl-PP => lycopene (module M00097, complete in this genome)
1. Geranylgeranyl diphosphate <=> Prephytoene diphosphate. 2 Geranylgeranyl diphosphate <=> Diphosphate + Prephytoene diphosphate (R02065, EC 2.5.1.32). Catalysed by 15-cis-phytoene synthase: SD37_12570, SD37_26370.
2. Prephytoene diphosphate <=> 15-cis-Phytoene. Prephytoene diphosphate <=> Diphosphate + 15-cis-Phytoene (R04218, EC 2.5.1.32). Catalysed by 15-cis-phytoene synthase: SD37_12570, SD37_26370.
3. 15-cis-Phytoene <=> 15,9'-dicis-Phytofluene. Reaction R09653. No gene is listed for this step.
4. 15,9'-dicis-Phytofluene <=> 9,15,9'-tricis-zeta-Carotene. Reaction R09654. No gene is listed for this step.
5. 9,15,9'-tricis-zeta-Carotene <=> 9,9'-dicis-zeta-Carotene. Reaction R09655. No gene is listed for this step.
6. 9,9'-dicis-zeta-Carotene <=> 7,9,9'-tricis-Neurosporene. Reaction R09656. No gene is listed for this step.
7. 7,9,9'-tricis-Neurosporene <=> 7,9,7',9'-tetracis-Lycopene. Reaction R09658. No gene is listed for this step.
8. 7,9,7',9'-tetracis-Lycopene <=> Lycopene. Reaction R07512. No gene is listed for this step.
9. From the product of step 2: 15-cis-Phytoene <=> all-trans-Phytofluene. 15-cis-Phytoene + Acceptor <=> all-trans-Phytofluene + Reduced acceptor (R09692, EC 1.3.99.28, 1.3.99.29, 1.3.99.31). Catalysed by phytoene desaturase: SD37_12575, SD37_26365.
10. all-trans-Phytofluene <=> all-trans-zeta-Carotene. all-trans-Phytofluene + Acceptor <=> all-trans-zeta-Carotene + Reduced acceptor (R04787, EC 1.3.99.28, 1.3.99.29, 1.3.99.31). Catalysed by phytoene desaturase: SD37_12575, SD37_26365.
11. all-trans-zeta-Carotene <=> all-trans-Neurosporene. all-trans-zeta-Carotene + Reduced acceptor + Oxygen <=> all-trans-Neurosporene + 2 H2O + Acceptor (R04798, EC 1.3.99.26, 1.3.99.28, 1.3.99.31). Catalysed by phytoene desaturase: SD37_12575, SD37_26365.
12. all-trans-Neurosporene <=> Lycopene. all-trans-Neurosporene + Reduced acceptor + Oxygen <=> Lycopene + Acceptor + 2 H2O (R04800, EC 1.3.99.26, 1.3.99.31). Catalysed by phytoene desaturase: SD37_12575, SD37_26365.

Ornithine-ammonia cycle (module M00978, complete in this genome)
1. Ammonia <=> L-Glutamine. ATP + L-Glutamate + Ammonia <=> ADP + Orthophosphate + L-Glutamine (R00253, EC 6.3.1.2). Catalysed by glutamine synthetase: SD37_13915, SD37_29730, SD37_35080, SD37_35135.
2. L-Glutamine <=> Carbamoyl phosphate. 2 ATP + L-Glutamine + HCO3- + H2O <=> 2 ADP + Orthophosphate + L-Glutamate + Carbamoyl phosphate (R00575, EC 6.3.5.5). Catalysed by carbamoyl-phosphate synthase large subunit: SD37_14745; carbamoyl-phosphate synthase small subunit: SD37_14740.
3. Carbamoyl phosphate <=> L-Citrulline. Carbamoyl phosphate + L-Ornithine <=> Orthophosphate + L-Citrulline (R01398, EC 2.1.3.3). Catalysed by ornithine carbamoyltransferase: SD37_24895, SD37_26480.
4. L-Citrulline <=> N-(L-Arginino)succinate. ATP + L-Citrulline + L-Aspartate <=> AMP + Diphosphate + N-(L-Arginino)succinate (R01954, EC 6.3.4.5). Catalysed by argininosuccinate synthase: SD37_11360.
5. N-(L-Arginino)succinate <=> L-Arginine. N-(L-Arginino)succinate <=> Fumarate + L-Arginine (R01086, EC 4.3.2.1). Catalysed by argininosuccinate lyase: SD37_24880.
6. L-Arginine <=> CO2 + Ammonia. L-Arginine + 2 H2O <=> L-Ornithine + CO2 + 2 Ammonia (R13308, EC 3.5.3.27). Catalysed by arginine dihydrolase: SD37_16145, SD37_38465.

Leucine biosynthesis, 2-oxoisovalerate => 2-oxoisocaproate (module M00432, complete in this genome)
1. 3-Methyl-2-oxobutanoic acid + Acetyl-CoA <=> alpha-Isopropylmalate. alpha-Isopropylmalate + CoA <=> Acetyl-CoA + 3-Methyl-2-oxobutanoic acid + H2O (R01213, EC 2.3.3.13). Catalysed by 2-isopropylmalate synthase: SD37_02285, SD37_09180, SD37_10800.
2. alpha-Isopropylmalate <=> (2R,3S)-3-Isopropylmalate. alpha-Isopropylmalate <=> 2-Isopropylmaleate + H2O (R03968, EC 4.2.1.33). Catalysed by 3-isopropylmalate/(R)-2-methylmalate dehydratase large subunit: SD37_30135; 3-isopropylmalate/(R)-2-methylmalate dehydratase small subunit: SD37_30130. Then: (2R,3S)-3-Isopropylmalate <=> 2-Isopropylmaleate + H2O (R04001, EC 4.2.1.33). Catalysed by 3-isopropylmalate/(R)-2-methylmalate dehydratase large subunit: SD37_30135; 3-isopropylmalate/(R)-2-methylmalate dehydratase small subunit: SD37_30130.
3. (2R,3S)-3-Isopropylmalate => 4-Methyl-2-oxopentanoate. (2R,3S)-3-Isopropylmalate + NAD+ <=> (2S)-2-Isopropyl-3-oxosuccinate + NADH + H+ (R04426, EC 1.1.1.85). Catalysed by 3-isopropylmalate dehydrogenase: SD37_09175. Then: 4-Methyl-2-oxopentanoate + CO2 <=> (2S)-2-Isopropyl-3-oxosuccinate (R01652). Non-enzymatic.

Neocarzinostatin naphthoate moiety biosynthesis, malonyl-CoA => 2-hydroxy-5-methyl-1-naphthoate => 2-hydroxy-7-methoxy-5-methyl-1-naphthoyl-CoA (module M00830, complete in this genome)
1. Malonyl-CoA <=> 2-Hydroxy-5-methyl-1-naphthoate. Acetyl-CoA + 5 Malonyl-CoA + 2 NADPH + 2 H+ <=> 2-Hydroxy-5-methyl-1-naphthoate + 6 CoA + 5 CO2 + 3 H2O + 2 NADP+ (R11125, EC 2.3.1.237). Catalysed by neocarzinostatin naphthoate synthase: SD37_05100.
2. 2-Hydroxy-5-methyl-1-naphthoate <=> 2,7-Dihydroxy-5-methyl-1-naphthoate. 2-Hydroxy-5-methyl-1-naphthoate + 2 Reduced ferredoxin + 2 H+ + Oxygen <=> 2,7-Dihydroxy-5-methyl-1-naphthoate + 2 Oxidized ferredoxin + H2O (R10796, EC 1.14.15.31). Catalysed by 2-hydroxy-5-methyl-1-naphthoate 7-hydroxylase: SD37_05155, SD37_23115.
3. 2,7-Dihydroxy-5-methyl-1-naphthoate <=> 2-Hydroxy-7-methoxy-5-methyl-1-naphthoate. S-Adenosyl-L-methionine + 2,7-Dihydroxy-5-methyl-1-naphthoate <=> S-Adenosyl-L-homocysteine + 2-Hydroxy-7-methoxy-5-methyl-1-naphthoate (R10963, EC 2.1.1.303). Catalysed by 2,7-dihydroxy-5-methyl-1-naphthoate 7-O-methyltransferase: SD37_05090, SD37_08075.
4. 2-Hydroxy-7-methoxy-5-methyl-1-naphthoate <=> 2-Hydroxy-7-methoxy-5-methyl-1-naphthoyl-CoA. ATP + 2-Hydroxy-7-methoxy-5-methyl-1-naphthoate + CoA <=> AMP + Diphosphate + 2-Hydroxy-7-methoxy-5-methyl-1-naphthoyl-CoA (R10771, EC 6.2.1.43). Catalysed by 2-hydroxy-7-methoxy-5-methyl-1-naphthoate---CoA ligase: SD37_05095.

dTDP-L-Rha biosynthesis, Glc-1P => dTDP-L-Rha (module M00793, complete in this genome)
1. D-Glucose 1-phosphate <=> dTDP-glucose. dTTP + D-Glucose 1-phosphate <=> Diphosphate + dTDP-glucose (R02328, EC 2.7.7.24). Catalysed by glucose-1-phosphate thymidylyltransferase: SD37_34290, SD37_38295.
2. dTDP-glucose <=> dTDP-4-oxo-6-deoxy-D-glucose. dTDP-glucose <=> dTDP-4-oxo-6-deoxy-D-glucose + H2O (R06513, EC 4.2.1.46). Catalysed by dTDP-glucose 4,6-dehydratase: SD37_16260, SD37_36230.
3. dTDP-4-oxo-6-deoxy-D-glucose <=> dTDP-4-dehydro-beta-L-rhamnose (R06514, EC 5.1.3.13). Catalysed by dTDP-4-dehydrorhamnose 3,5-epimerase: SD37_38365.
4. dTDP-4-dehydro-beta-L-rhamnose <=> dTDP-L-rhamnose. dTDP-L-rhamnose + NADP+ <=> dTDP-4-dehydro-beta-L-rhamnose + NADPH + H+ (R02777, EC 1.1.1.133). Catalysed by dTDP-4-dehydrorhamnose reductase: SD37_36225.

C10-C20 isoprenoid biosynthesis, bacteria (module M00364, complete in this genome)
1. Dimethylallyl diphosphate + Isopentenyl diphosphate <=> Geranyl diphosphate. Dimethylallyl diphosphate + Isopentenyl diphosphate <=> Diphosphate + Geranyl diphosphate (R01658, EC 2.5.1.1). Catalysed by geranylgeranyl diphosphate synthase, type I: SD37_12580, SD37_26360, SD37_33045.
2. Geranyl diphosphate + Isopentenyl diphosphate <=> trans,trans-Farnesyl diphosphate. Geranyl diphosphate + Isopentenyl diphosphate <=> Diphosphate + trans,trans-Farnesyl diphosphate (R02003, EC 2.5.1.10). Catalysed by geranylgeranyl diphosphate synthase, type I: SD37_12580, SD37_26360, SD37_33045.
3. trans,trans-Farnesyl diphosphate + Isopentenyl diphosphate <=> Geranylgeranyl diphosphate. trans,trans-Farnesyl diphosphate + Isopentenyl diphosphate <=> Diphosphate + Geranylgeranyl diphosphate (R02061, EC 2.5.1.29). Catalysed by geranylgeranyl diphosphate synthase, type I: SD37_12580, SD37_26360, SD37_33045.

Heme biosynthesis, plants and bacteria, glutamate => heme (module M00121, partly present)
1. L-Glutamate <=> L-Glutamyl-tRNA(Glu). tRNA(Glu) + L-Glutamate + ATP <=> L-Glutamyl-tRNA(Glu) + Diphosphate + AMP (R05578, EC 6.1.1.17). Catalysed by glutamyl-tRNA synthetase: SD37_25630.
2. L-Glutamyl-tRNA(Glu) <=> (S)-4-Amino-5-oxopentanoate. Reaction R04109 (SD37_38825), as in step 1 of module M00846.
3. (S)-4-Amino-5-oxopentanoate <=> 5-Aminolevulinate. Reaction R02272 (SD37_09955, SD37_38370, SD37_38755), as in step 2 of module M00846.
4. 5-Aminolevulinate <=> Porphobilinogen. Reaction R00036 (SD37_38795), as in step 3 of module M00846.
5. Porphobilinogen <=> Hydroxymethylbilane. Reaction R00084 (SD37_38820), as in step 4 of module M00846.
6. Hydroxymethylbilane <=> Uroporphyrinogen III. Reaction R03165 (SD37_35600, SD37_35620, SD37_38815), as in step 5 of module M00846.
7. Uroporphyrinogen III <=> Coproporphyrinogen III. Uroporphyrinogen III <=> Coproporphyrinogen III + 4 CO2 (R03197, EC 4.1.1.37). Catalysed by uroporphyrinogen decarboxylase: SD37_14245.
8. Coproporphyrinogen III <=> Protoporphyrinogen IX. Reaction R03220 or R06895. No gene is listed for this step.
9. Protoporphyrinogen IX <=> Protoporphyrin. Protoporphyrinogen IX + 3 Oxygen <=> Protoporphyrin + 3 Hydrogen peroxide (R03222, EC 1.3.3.4). Catalysed by protoporphyrinogen/coproporphyrinogen III oxidase: SD37_14250, SD37_17340. Alternatively: Protoporphyrinogen IX + 3 Quinone <=> Protoporphyrin + 3 Hydroquinone (R09489, EC 1.3.5.3). Catalysed by menaquinone-dependent protoporphyrinogen oxidase: SD37_15650.
10. Protoporphyrin <=> Heme. Protoporphyrin + Fe2+ <=> Heme + 2 H+ (R00310, EC 4.98.1.1). Catalysed by protoporphyrin/coproporphyrin ferrochelatase: SD37_19415.

Photorespiration (module M00532, partly present)
1. D-Ribulose 1,5-bisphosphate <=> 2-Phosphoglycolate + 3-Phospho-D-glycerate. Reaction R03140. No gene is listed for this step.
2. 2-Phosphoglycolate <=> Glycolate. 2-Phosphoglycolate + H2O <=> Glycolate + Orthophosphate (R01334, EC 3.1.3.18). Catalysed by phosphoglycolate phosphatase: SD37_04025, SD37_09825, SD37_28370, SD37_28545.
3. Glycolate + Oxygen <=> Glyoxylate + Hydrogen peroxide (R00475, EC 1.1.3.15). Catalysed by glycolate dehydrogenase FAD-linked subunit: SD37_01305, SD37_07035, SD37_18510.
4. Hydrogen peroxide <=> Oxygen. 2 Hydrogen peroxide <=> Oxygen + 2 H2O (R00009, EC 1.11.1.6). Catalysed by catalase: SD37_02360, SD37_16175.
5. From the product of step 3: Glyoxylate + L-Glutamate <=> 2-Oxoglutarate + Glycine. Glycine + 2-Oxoglutarate <=> Glyoxylate + L-Glutamate (R00372, EC 2.6.1.44, 2.6.1.-). Catalysed by alanine-glyoxylate transaminase / serine-glyoxylate transaminase / serine-pyruvate transaminase: SD37_17675; 2-aminoadipate transaminase: SD37_00060, SD37_18200.
  Alternative to step 5: Glyoxylate => Glycine. L-Alanine + Glyoxylate <=> Pyruvate + Glycine (R00369, EC 2.6.1.44, 2.6.1.-). Catalysed by alanine-glyoxylate transaminase / serine-glyoxylate transaminase / serine-pyruvate transaminase: SD37_17675; 2-aminoadipate transaminase: SD37_00060, SD37_18200.
6. Glycine <=> L-Serine. 5,10-Methylenetetrahydrofolate + Glycine + H2O <=> Tetrahydrofolate + L-Serine (R00945, EC 2.1.2.1). Catalysed by glycine hydroxymethyltransferase: glyA (SD37_02865), SD37_29690.
7. L-Serine + Glyoxylate <=> Hydroxypyruvate + Glycine (R00588, EC 2.6.1.45). Catalysed by alanine-glyoxylate transaminase / serine-glyoxylate transaminase / serine-pyruvate transaminase: SD37_17675.
8. Hydroxypyruvate <=> D-Glycerate. D-Glycerate + NAD+ <=> Hydroxypyruvate + NADH + H+ (R01388, EC 1.1.1.26). Catalysed by glyoxylate reductase: SD37_29540.
9. D-Glycerate <=> 3-Phospho-D-glycerate. Reaction R01514. No gene is listed for this step.
10. From the product of step 7: Glycine <=> Ammonia. Glycine + Tetrahydrofolate + NAD+ <=> 5,10-Methylenetetrahydrofolate + Ammonia + CO2 + NADH + H+ (R01221, EC 1.4.1.27). Catalysed by glycine cleavage system P protein (glycine dehydrogenase): SD37_19165, SD37_29705; dihydrolipoyl dehydrogenase: SD37_28165, SD37_32275; glycine cleavage system T protein (aminomethyltransferase): SD37_29700; glycine cleavage system H protein: SD37_19135, SD37_29695.

Lysine biosynthesis, DAP aminotransferase pathway, aspartate => lysine (module M00527, partly present)
1. L-Aspartate <=> 4-Phospho-L-aspartate. Reaction R00480 (SD37_02315, SD37_16925), as in step 1 of module M00018.
2. 4-Phospho-L-aspartate <=> L-Aspartate 4-semialdehyde. Reaction R02291 (SD37_02320), as in step 2 of module M00018.
3. L-Aspartate 4-semialdehyde <=> (2S,4S)-4-Hydroxy-2,3,4,5-tetrahydrodipicolinate. L-Aspartate 4-semialdehyde + Pyruvate <=> (2S,4S)-4-Hydroxy-2,3,4,5-tetrahydrodipicolinate + H2O (R10147, EC 4.3.3.7). Catalysed by 4-hydroxy-tetrahydrodipicolinate synthase: SD37_01985, SD37_09815, SD37_12230, SD37_20430.
4. (2S,4S)-4-Hydroxy-2,3,4,5-tetrahydrodipicolinate <=> 2,3,4,5-Tetrahydrodipicolinate. 2,3,4,5-Tetrahydrodipicolinate + NAD+ + H2O <=> (2S,4S)-4-Hydroxy-2,3,4,5-tetrahydrodipicolinate + NADH + H+ (R04198, EC 1.17.1.8). Catalysed by 4-hydroxy-tetrahydrodipicolinate reductase: SD37_12180. Alternatively: 2,3,4,5-Tetrahydrodipicolinate + NADP+ + H2O <=> (2S,4S)-4-Hydroxy-2,3,4,5-tetrahydrodipicolinate + NADPH + H+ (R04199, EC 1.17.1.8). Catalysed by 4-hydroxy-tetrahydrodipicolinate reductase: SD37_12180.
5. 2,3,4,5-Tetrahydrodipicolinate <=> LL-2,6-Diaminoheptanedioate. Reaction R07613. No gene is listed for this step.
6. LL-2,6-Diaminoheptanedioate <=> meso-2,6-Diaminoheptanedioate (R02735, EC 5.1.1.7). Catalysed by diaminopimelate epimerase: SD37_12800.
7. meso-2,6-Diaminoheptanedioate <=> L-Lysine. meso-2,6-Diaminoheptanedioate <=> L-Lysine + CO2 (R00451, EC 4.1.1.20). Catalysed by diaminopimelate decarboxylase: SD37_01970, SD37_07495.

Menaquinone biosynthesis, chorismate (+ polyprenyl-PP) => menaquinol (module M00116, partly present)
1. Chorismate <=> Isochorismate (R01717, EC 5.4.4.2). Catalysed by isochorismate synthase: SD37_04585.
2. Isochorismate <=> 2-Succinyl-5-enolpyruvyl-6-hydroxy-3-cyclohexene-1-carboxylate. Isochorismate + 2-Oxoglutarate <=> 2-Succinyl-5-enolpyruvyl-6-hydroxy-3-cyclohexene-1-carboxylate + CO2 (R08165, EC 2.2.1.9). Catalysed by 2-succinyl-5-enolpyruvyl-6-hydroxy-3-cyclohexene-1-carboxylate synthase: SD37_38670.
3. 2-Succinyl-5-enolpyruvyl-6-hydroxy-3-cyclohexene-1-carboxylate <=> (1R,6R)-6-Hydroxy-2-succinylcyclohexa-2,4-diene-1-carboxylate. Reaction R08166. No gene is listed for this step.
4. (1R,6R)-6-Hydroxy-2-succinylcyclohexa-2,4-diene-1-carboxylate <=> 2-Succinylbenzoate. 2-Succinylbenzoate + H2O <=> (1R,6R)-6-Hydroxy-2-succinylcyclohexa-2,4-diene-1-carboxylate (R04031, EC 4.2.1.113). Catalysed by o-succinylbenzoate synthase: SD37_03795, SD37_21675.
5. 2-Succinylbenzoate <=> 2-Succinylbenzoyl-CoA. ATP + 2-Succinylbenzoate + CoA <=> AMP + Diphosphate + 2-Succinylbenzoyl-CoA (R04030, EC 6.2.1.26). Catalysed by o-succinylbenzoate---CoA ligase: SD37_38680.
6. 2-Succinylbenzoyl-CoA <=> 1,4-Dihydroxy-2-naphthoyl-CoA. 2-Succinylbenzoyl-CoA <=> 1,4-Dihydroxy-2-naphthoyl-CoA + H2O (R07263, EC 4.1.3.36). Catalysed by naphthoate synthase: SD37_38675.
7. 1,4-Dihydroxy-2-naphthoyl-CoA <=> 1,4-Dihydroxy-2-naphthoate. Reaction R07262. No gene is listed for this step.
8. 1,4-Dihydroxy-2-naphthoate + all-trans-Polyprenyl diphosphate <=> Demethylmenaquinol. all-trans-Polyprenyl diphosphate + 1,4-Dihydroxy-2-naphthoate <=> Demethylmenaquinol + Diphosphate + CO2 (R10757, EC 2.5.1.74). Catalysed by 1,4-dihydroxy-2-naphthoate polyprenyltransferase: SD37_38685.
9. Demethylmenaquinol <=> Menaquinol. Demethylmenaquinol + S-Adenosyl-L-methionine <=> Menaquinol + S-Adenosyl-L-homocysteine (R09736, EC 2.1.1.163). Catalysed by demethylmenaquinone methyltransferase / 2-methoxy-6-polyprenyl-1,4-benzoquinol methylase: SD37_38635.

Shikimate pathway, phosphoenolpyruvate + erythrose-4P => chorismate (module M00022, partly present)
1. Phosphoenolpyruvate + D-Erythrose 4-phosphate <=> 2-Dehydro-3-deoxy-D-arabino-heptonate 7-phosphate. Phosphoenolpyruvate + D-Erythrose 4-phosphate + H2O <=> 2-Dehydro-3-deoxy-D-arabino-heptonate 7-phosphate + Orthophosphate (R01826, EC 2.5.1.54). Catalysed by 3-deoxy-7-phosphoheptulonate synthase: SD37_13170, SD37_16775, SD37_27460, SD37_33590.
2. 2-Dehydro-3-deoxy-D-arabino-heptonate 7-phosphate <=> 3-Dehydroquinate. 2-Dehydro-3-deoxy-D-arabino-heptonate 7-phosphate <=> 3-Dehydroquinate + Orthophosphate (R03083, EC 4.2.3.4). Catalysed by 3-dehydroquinate synthase: SD37_14675.
3. 3-Dehydroquinate <=> 3-Dehydroshikimate. 3-Dehydroquinate <=> 3-Dehydroshikimate + H2O (R03084, EC 4.2.1.10). Catalysed by 3-dehydroquinate dehydratase II: SD37_14680.
4. 3-Dehydroshikimate <=> Shikimate. Reaction R02413. No gene is listed for this step.
5. Shikimate <=> Shikimate 3-phosphate. ATP + Shikimate <=> ADP + Shikimate 3-phosphate (R02412, EC 2.7.1.71). Catalysed by shikimate kinase: SD37_14665.
6. Shikimate 3-phosphate <=> 5-O-(1-Carboxyvinyl)-3-phosphoshikimate. Phosphoenolpyruvate + Shikimate 3-phosphate <=> Orthophosphate + 5-O-(1-Carboxyvinyl)-3-phosphoshikimate (R03460, EC 2.5.1.19). Catalysed by 3-phosphoshikimate 1-carboxyvinyltransferase: SD37_07650, SD37_24775.
7. 5-O-(1-Carboxyvinyl)-3-phosphoshikimate <=> Chorismate. 5-O-(1-Carboxyvinyl)-3-phosphoshikimate <=> Chorismate + Orthophosphate (R01714, EC 4.2.3.5). Catalysed by chorismate synthase: SD37_14660.

Tryptophan biosynthesis, chorismate => tryptophan (module M00023, partly present)
1. Chorismate <=> Anthranilate. Chorismate + Ammonia <=> Anthranilate + Pyruvate + H2O (R00985, EC 4.1.3.27). Catalysed by anthranilate synthase component I: SD37_27535. Alternatively: Chorismate + L-Glutamine <=> Anthranilate + Pyruvate + L-Glutamate (R00986, EC 4.1.3.27). Catalysed by anthranilate synthase component I: SD37_27535.
2. Anthranilate <=> N-(5-Phospho-D-ribosyl)anthranilate. N-(5-Phospho-D-ribosyl)anthranilate + Diphosphate <=> Anthranilate + 5-Phospho-alpha-D-ribose 1-diphosphate (R01073, EC 2.4.2.18). Catalysed by anthranilate phosphoribosyltransferase: SD37_28000.
3. N-(5-Phospho-D-ribosyl)anthranilate <=> 1-(2-Carboxyphenylamino)-1-deoxy-D-ribulose 5-phosphate (R03509, EC 5.3.1.24). Catalysed by phosphoribosyl isomerase A: SD37_27620.
4. 1-(2-Carboxyphenylamino)-1-deoxy-D-ribulose 5-phosphate <=> Indoleglycerol phosphate. 1-(2-Carboxyphenylamino)-1-deoxy-D-ribulose 5-phosphate <=> Indoleglycerol phosphate + CO2 + H2O (R03508, EC 4.1.1.48). Catalysed by indole-3-glycerol phosphate synthase: SD37_27525.
5. Indoleglycerol phosphate <=> L-Tryptophan. L-Serine + Indoleglycerol phosphate <=> L-Tryptophan + D-Glyceraldehyde 3-phosphate + H2O (R02722, EC 4.2.1.20). Catalysed by tryptophan synthase alpha chain: SD37_27515; tryptophan synthase beta chain: SD37_27520; tryptophan synthase beta chain: SD37_32540.

Riboflavin biosynthesis, plants and bacteria, GTP => riboflavin/FMN/FAD (module M00125, partly present)
1. GTP <=> 2,5-Diamino-6-(5-phospho-D-ribosylamino)pyrimidin-4(3H)-one. GTP + 4 H2O <=> Formate + 2,5-Diamino-6-(5-phospho-D-ribosylamino)pyrimidin-4(3H)-one + 2 Orthophosphate (R00425, EC 3.5.4.25). Catalysed by GTP cyclohydrolase II: SD37_27130; 3,4-dihydroxy 2-butanone 4-phosphate synthase / GTP cyclohydrolase II: SD37_14835, SD37_34590.
2. 2,5-Diamino-6-(5-phospho-D-ribosylamino)pyrimidin-4(3H)-one <=> 5-Amino-6-(5'-phosphoribosylamino)uracil. Reaction R03459. No gene is listed for this step.
3. 5-Amino-6-(5'-phosphoribosylamino)uracil <=> 5-Amino-6-(5'-phospho-D-ribitylamino)uracil. Reaction R03458. No gene is listed for this step.
4. 5-Amino-6-(5'-phospho-D-ribitylamino)uracil <=> 5-Amino-6-(1-D-ribitylamino)uracil. Reaction R07280. No gene is listed for this step.
5. New starting compound: D-Ribulose 5-phosphate <=> L-3,4-Dihydroxybutan-2-one 4-phosphate. D-Ribulose 5-phosphate <=> L-3,4-Dihydroxybutan-2-one 4-phosphate + Formate (R07281, EC 4.1.99.12). Catalysed by 3,4-dihydroxy 2-butanone 4-phosphate synthase: SD37_16580; 3,4-dihydroxy 2-butanone 4-phosphate synthase / GTP cyclohydrolase II: SD37_14835, SD37_34590.
6. 5-Amino-6-(1-D-ribitylamino)uracil + L-3,4-Dihydroxybutan-2-one 4-phosphate <=> 6,7-Dimethyl-8-(D-ribityl)lumazine. 5-Amino-6-(1-D-ribitylamino)uracil + L-3,4-Dihydroxybutan-2-one 4-phosphate <=> 6,7-Dimethyl-8-(D-ribityl)lumazine + 2 H2O + Orthophosphate (R04457, EC 2.5.1.78). Catalysed by 6,7-dimethyl-8-ribityllumazine synthase: SD37_14840.
7. 6,7-Dimethyl-8-(D-ribityl)lumazine <=> Riboflavin. 2 6,7-Dimethyl-8-(D-ribityl)lumazine <=> Riboflavin + 5-Amino-6-(1-D-ribitylamino)uracil (R00066, EC 2.5.1.9). Catalysed by riboflavin synthase: SD37_14830.
